Generated by homology with MetaCyc database (JunGeng/Microbiota-D3): UDP-N-acetyl-beta-L-fucosamine biosynthesis
Organism: Clostridiales bacterium
4 reactions and 3 genes.

1. UDP-N-acetylglucosamine 4,6-dehydratase;UDP-N-acetylglucosamine 4,6-dehydratase (configuration-inverting), EC 4.2.1.115
   UDP-N-acetyl-alpha-D-glucosamine -> UDP-2-acetamido-2,6-dideoxy-beta-L-arabino-hex-4-ulose + H2O  (system)
   Genes: WP_008718947.1

2. UDP-2-acetamido-2,6-dideoxy-beta-L-arabino-hex-4-ulose 3-epimerase
   UDP-2-acetamido-2,6-dideoxy-beta-L-arabino-hex-4-ulose -> UDP-2-acetamido-2,6-dideoxy-beta-L-lyxo-4-hexulose  (system)
   Genes: WP_008718946.1
   Evidence: PMID 12464616

3. UDP-2-acetamido-2,6-dideoxy-beta-L-talose dehydrogenase
   UDP-N-acetyl-beta-L-pneumosamine + NAD(P)+ <-> UDP-2-acetamido-2,6-dideoxy-beta-L-lyxo-4-hexulose + NADH-P-OR-NOP + H+  (system)
   Genes: WP_008718946.1
   Evidence: PMID 12464616

4. UDP-2-acetamido-2,6-dideoxy-beta-L-talose 2-epimerase, EC 5.1.3.28
   UDP-N-acetyl-beta-L-pneumosamine -> UDP-N-acetyl-beta-L-fucosamine  (system)
   Genes: WP_040380023.1
   Evidence: PMID 12464616

Genes: WP_008718947.1, WP_040380023.1, WP_008718946.1